One subsystem of CP022562 (sDiegoMart/coralme), a genome-scale metabolic model of an organism or community that the file does not name: 12 reactions and 17 genes.
The model file names no subsystems; reactions are grouped by the subsystem or pathway that their identifiers have in BiGG, VMH, KEGG or MetaCyc, so a group may be only a fragment of its pathway.

reaction | equation | compartment | EC | gene rule | PMID
4 hydroxybenzoate NADPHoxygen oxidoreductase  3 hydroxylating | O2 + H+ + NADPH + 4-Hydroxybenzoate => H2O + NADP+ + 3,4-Dihydroxybenzoate | cytosol | 1.14.13.2, 1.14.13.33 | G_PA14_03050 | -
Protocatechuate 3 4 dioxygenase | O2 + 3,4-Dihydroxybenzoate => 2 H+ + Cis,cis-Butadiene-1,2,4-tricarboxylate | cytosol | 1.13.11.3 | G_PA14_01900 and G_PA14_01910 | -
3 carboxy cis cis muconate cycloisomerase | H+ + Cis,cis-Butadiene-1,2,4-tricarboxylate => 4-Carboxymuconolactone | cytosol | 5.5.1.2 | G_PA14_02830 | -
4-CARBOXYMUCONOLACTONE-DECARBOXYLASE-RXN | H+ + 4-Carboxymuconolactone => CO2 + 5-Oxo-4,5-dihydrofuran-2-acetate | cytosol | 4.1.1.44 | G_PA14_02850 or G_PA14_58220 | -
Mucolactone isomerase | Mucolactone <=> 5-Oxo-4,5-dihydrofuran-2-acetate | cytosol | 5.3.3.4 | G_PA14_32230 | -
3-oxoadipate enol-lactone hydrolase | H2O + 5-Oxo-4,5-dihydrofuran-2-acetate => H+ + 3-Oxoadipate | cytosol | 3.1.1.24 | G_PA14_02840 | -
3-oxoadipate CoA-transferase | Succinyl-CoA + 3-Oxoadipate => 3-Oxoadipyl-CoA + Succinate | cytosol | 2.8.3.6, 2.8.3.5 | G_PA14_38660 and G_PA14_38640 | -
Benzoate 1,2-dioxygenase | O2 + H+ + NADH + Benzoate => NAD+ + Cis-1,2-Dihydroxycyclohexa-3,5-diene-1-carboxylate | cytosol | 1.14.12.10, 1.14.12.-, 1.18.1.- | G_PA14_32080 and G_PA14_32100 and G_PA14_32110 | -
1,2-dihydrodihydroxybenzoate dehydrogenase | NAD+ + Cis-1,2-Dihydroxycyclohexa-3,5-diene-1-carboxylate => NADH + CO2 + Catechol | cytosol | 1.3.1.25, 1.3.1.- | G_PA14_32130 | -
Catechol 1,2-dioxygenase; | O2 + Catechol => 2 H+ + Cis,cis-Muconate | cytosol | 1.13.11.1 | G_PA14_32240 | -
Muconate cycloisomerase | H+ + Cis,cis-Muconate <=> Mucolactone | cytosol | 5.5.1.1 | G_PA14_32220 | -
Dehydroshikimate dehydratase | 3-Dehydroshikimate => H2O + 3,4-Dihydroxybenzoate | cytosol | 4.2.1.118, 1.13.11.27 | G_PA14_03000 | -

Subsystem: Aromatic Compounds Degradation, B Ketoadipate pathway